One subsystem of KBase model GCF_000349845.1, a genome-scale metabolic model of Pseudomonas sp. ATCC 13867: 40 reactions and 42 genes.
The model file names no subsystems; reactions are grouped by the subsystem or pathway that their identifiers have in BiGG, VMH, KEGG or MetaCyc, so a group may be only a fragment of its pathway.

1. ATP:CMP phosphotransferase, EC 2.7.4.14, 2.7.4.25
   ATP + CMP + H+ <-> ADP + CDP  (cytosol)
   Genes: H681_RS17150

2. 2'-Deoxycytidine diphosphate:oxidized-thioredoxin 2'-oxidoreductase, EC 1.17.4.1
   CDP + trdrd -> H2O + dCDP + trdox  (cytosol)
   Genes: H681_RS09355 or H681_RS09360

3. ATP:dCDP phosphotransferase, EC 2.7.4.6
   ATP + dCDP <-> ADP + dCTP  (cytosol)
   Genes: H681_RS18965

4. dCTP aminohydrolase, EC 3.5.4.13
   H2O + H+ + dCTP -> NH3 + dUTP  (cytosol)
   Genes: H681_RS07230

5. ATP:dUDP phosphotransferase, EC 2.7.4.6
   ATP + dUDP <-> ADP + dUTP  (cytosol)
   Genes: H681_RS18965

6. dUTP nucleotidohydrolase, EC 3.6.1.19, 3.6.1.23
   H2O + dUTP -> PPi + 2 H+ + dUMP  (cytosol)
   Genes: H681_RS24265

7. 2'-Deoxyuridine 5'-monophosphate phosphohydrolase, EC 3.1.3.5
   H2O + dUMP -> Phosphate + Deoxyuridine  (cytosol)
   Genes: H681_RS10525 or H681_RS07710

8. deoxyuridine:orthophosphate 2-deoxy-D-ribosyltransferase, EC 2.4.2.1, 2.4.2.23, 2.4.2.3
   Phosphate + Deoxyuridine <-> Uracil + deoxyribose-1-phosphate  (cytosol)
   Genes: H681_RS23750

9. uracil hydro-lyase (adding D-ribose 5-phosphate;pseudouridine-5'-phosphate-forming), EC 3.2.-.-, 4.2.1.70
   Uracil + ribose-5-phosphate -> H2O + Pseudouridine 5'-phosphate  (cytosol)
   Genes: (H681_RS16705 and H681_RS09210 and H681_RS21125) or (H681_RS17505 and H681_RS17210 and H681_RS03585 and H681_RS04775 and H681_RS06520 and H681_RS16095)

10. UMP:diphosphate phospho-alpha-D-ribosyltransferase, EC 2.4.2.9
   Uracil + PRPP -> PPi + H+ + UMP  (cytosol)
   Genes: H681_RS01830 and H681_RS20295

11. Uridine 5'-monophosphate phosphohydrolase, EC 3.1.3.5
   H2O + UMP -> Phosphate + Uridine  (cytosol)
   Genes: H681_RS10525

12. ATP:UMP phosphotransferase, EC 2.7.4.14, 2.7.4.22, 2.7.4.4
   ATP + H+ + UMP -> ADP + UDP  (cytosol)

13. thymidine:phosphate deoxy-alpha-D-ribosyltransferase, EC 2.4.2.2, 2.4.2.4
   Phosphate + Thymidine <-> Thymine + deoxyribose-1-phosphate  (cytosol)
   Genes: H681_RS04795 and H681_RS05005

14. 5,10-Methylenetetrahydrofolate:dUMP C-methyltransferase, EC 2.1.1.45
   5-10-Methylenetetrahydrofolate + dUMP -> dTMP + Dihydrofolate  (cytosol)
   Genes: H681_RS01530

15. Thymidylate 5'-phosphohydrolase, EC 3.1.3.35, 3.1.3.5
   H2O + dTMP -> Phosphate + Thymidine  (cytosol)
   Genes: H681_RS10525

16. ATP:dTMP phosphotransferase, EC 2.7.4.12, 2.7.4.13, 2.7.4.9
   ATP + H+ + dTMP <-> ADP + dTDP  (cytosol)
   Genes: H681_RS16035

17. ATP:dTDP phosphotransferase, EC 2.7.4.6
   ATP + dTDP <-> ADP + TTP  (cytosol)
   Genes: H681_RS18965

18. ATP:dCMP phosphotransferase, EC 2.7.4.14, 2.7.4.25
   ATP + H+ + dCMP <-> ADP + dCDP  (cytosol)
   Genes: H681_RS17150

19. NADPH:oxidized-thioredoxin oxidoreductase, EC 1.6.4.5, 1.8.1.9
   NADPH + H+ + trdox <-> NADP + trdrd  (cytosol)
   Genes: H681_RS20025 and H681_RS08080 and H681_RS13665

20. 2'-Deoxyuridine 5'-triphosphate:oxydized-thioredoxin 2'-oxidoreductase, EC 1.17.4.2
   CTP + trdrd -> H2O + dCTP + trdox  (cytosol)
   Genes: H681_RS21715

21. 2'-Deoxyuridine 5'-triphosphate:oxydized-thioredoxin 2'-oxidoreductase, EC 1.17.4.2
   UTP + trdrd -> H2O + dUTP + trdox  (cytosol)
   Genes: H681_RS21715

22. 2'-Deoxyuridine 5'-diphosphate:oxidized-thioredoxin 2'-oxidoreductase, EC 1.17.4.1
   UDP + trdrd -> H2O + dUDP + trdox  (cytosol)
   Genes: H681_RS09355 or H681_RS09360

23. ATP:CDP phosphotransferase, EC 2.7.4.6
   ATP + CDP <-> ADP + CTP  (cytosol)
   Genes: H681_RS18965

24. UTP:ammonia ligase(ADP-forming), EC 6.3.4.2
   ATP + NH3 + UTP <-> ADP + Phosphate + CTP + 2 H+  (cytosol)
   Genes: H681_RS10100 and H681_RS07650

25. CTP aminohydrolase, EC 3.5.4.13
   H2O + CTP + H+ -> NH3 + UTP  (cytosol)
   Genes: H681_RS07230

26. UTP:L-glutamine amido-ligase (ADP-forming), EC 6.3.4.2
   H2O + ATP + L-Glutamine + UTP -> ADP + Phosphate + L-Glutamate + CTP + 2 H+  (cytosol)
   Genes: H681_RS10100 and H681_RS07650

27. ATP:UDP phosphotransferase, EC 2.7.4.6
   ATP + UDP <-> ADP + UTP  (cytosol)
   Genes: H681_RS18965

28. N-Carbamoyl-beta-alanine amidohydrolase, EC 3.5.1.6
   H2O + 2 H+ + 3-Ureidopropanoate -> CO2 + NH3 + beta-Alanine  (cytosol)
   Genes: H681_RS19470

29. 2'-Deoxycytidine 5'-monophosphate phosphohydrolase, EC 3.1.3.-, 3.1.3.5
   H2O + dCMP -> Phosphate + Deoxycytidine  (cytosol)
   Genes: H681_RS10525

30. Cytosine aminohydrolase, EC 3.5.4.1
   H2O + H+ + Cytosine -> NH3 + Uracil  (cytosol)
   Genes: H681_RS12975

31. Orotidine-5'-phosphate:diphosphate phospho-alpha-D-ribosyl-transferase, EC 2.4.2.10
   PRPP + Orotate -> PPi + H+ + Orotidylic acid  (cytosol)
   Genes: H681_RS24290

32. orotidine-5'-phosphate carboxy-lyase (UMP-forming), EC 4.1.1.23
   H+ + Orotidylic acid -> CO2 + UMP  (cytosol)
   Genes: H681_RS15865

33. (S)-Dihydroorotate amidohydrolase, EC 3.5.2.3
   H2O + S-Dihydroorotate <-> H+ + N-Carbamoyl-L-aspartate  (cytosol)
   Genes: H681_RS01820 and H681_RS07145

34. Cytidine-5'-monophosphate phosphohydrolase, EC 3.1.3.5, 3.1.3.91
   H2O + CMP -> Phosphate + Cytidine  (cytosol)
   Genes: H681_RS10525

35. ITP:cytidine 5'-phosphotransferase, EC 2.7.1.48
   ITP + Cytidine <-> CMP + H+ + IDP  (cytosol)
   Genes: H681_RS17150

36. 5-Methylcytosine aminohydrolase, EC 3.5.4.1
   H2O + H+ + 5-Methylcytosine -> NH3 + Thymine  (cytosol)
   Genes: H681_RS12975

37. P1,P4-bis(5'-uridyl)-tetraphosphate uridylohydrolase, EC 3.6.1.17
   H2O + UppppU -> UTP + H+ + UMP  (cytosol)
   Genes: H681_RS08030 and H681_RS18260 and H681_RS02620

38. hydrogen-carbonate:L-glutamine amido-ligase (ADP-forming, carbamate-phosphorylating), EC 6.3.5.5
   H2O + 2 ATP + L-Glutamine + H2CO3 -> 2 ADP + Phosphate + L-Glutamate + 2 H+ + Carbamoylphosphate  (cytosol)
   Genes: H681_RS21215 and H681_RS21205

39. Carbamoyl-phosphate:L-aspartate carbamoyltransferase, EC 2.1.3.2
   L-Aspartate + Carbamoylphosphate -> Phosphate + H+ + N-Carbamoyl-L-aspartate  (cytosol)
   Genes: H681_RS01825

40. 3-Ureidoisobutyrate amidohydrolase, EC 3.5.1.6
   H2O + 2 H+ + 3-Ureidoisobutyrate -> CO2 + NH3 + 3-Aminoisobutanoate  (cytosol)
   Genes: H681_RS19470

Genes: H681_RS17150, H681_RS18965, H681_RS19470, H681_RS10525, H681_RS21715, H681_RS15865, H681_RS12975, H681_RS24290, H681_RS01820, H681_RS07145, H681_RS04795, H681_RS05005, H681_RS16705, H681_RS09210, H681_RS21125, H681_RS17505, H681_RS17210, H681_RS03585, H681_RS04775, H681_RS06520, H681_RS16095, H681_RS01830, H681_RS20295, H681_RS10100, H681_RS07650, H681_RS01825, H681_RS08030, H681_RS18260, H681_RS02620, H681_RS07230, H681_RS21215, H681_RS21205, H681_RS09355, H681_RS09360, H681_RS07710, H681_RS23750, H681_RS24265, H681_RS16035, H681_RS20025, H681_RS08080, H681_RS13665, H681_RS01530

Subsystem: Pyrimidine metabolism